AGORA2 Cutibacterium acnes HL096PA1: Thiamine metabolism
Organism: Cutibacterium acnes HL096PA1
14 reactions and 23 genes.

1. 4-amino-5-hydroxymethyl-2-methylpyrimidine synthetase
   5-amino-1-(5-phospho-D-ribosyl)imidazole + H2O => 4-Amino-5-hydroxymethyl-2-methylpyrimidine + glycolaldehyde + 0.5 O2 + phosphate  (cytosol)
   MetaNetX MNXR80464

2. hydroxymethylpyrimidine kinase (ATP), EC 2.7.1.49
   4-Amino-5-hydroxymethyl-2-methylpyrimidine + ATP => 4-Amino-2-methyl-5-phosphomethylpyrimidine + ADP + H+  (cytosol)
   Genes: PAGK_RS00560
   MetaNetX MNXR2985

3. phosphomethylpyrimidine kinase, EC 2.7.4.7
   4-Amino-2-methyl-5-phosphomethylpyrimidine + ATP => 2-Methyl-4-amino-5-hydroxymethylpyrimidine diphosphate + ADP  (cytosol)
   Genes: 1134454.3.123_18.peg or 1134454.3.1794_18.peg
   MetaNetX MNXR69768

4. thiamine-phosphate diphosphorylase, EC 2.5.1.3
   2-Methyl-4-amino-5-hydroxymethylpyrimidine diphosphate + 4-Methyl-5-(2-phosphoethyl)-thiazole + H+ => Diphosphate + Thiamin monophosphate  (cytosol)
   Genes: PAGK_RS06600 or PAGK_RS00570
   MetaNetX MNXR55960

5. Thiamin Phosphatase, EC 3.1.3.1, 3.1.3.100, 3.1.3.2
   H2O + Thiamin monophosphate => phosphate + Thiamin  (cytosol)
   Genes: WP_032496928.1
   KEGG R02135; MetaNetX MNXR104823

6. thiamine kinase, EC 2.7.1.89
   ATP + Thiamin => ADP + H+ + Thiamin monophosphate  (cytosol)
   Genes: WP_002520052.1

7. thiamine-phosphate kinase, EC 2.7.4.16
   ATP + Thiamin monophosphate => ADP + Thiamine diphosphate  (cytosol)
   Genes: WP_002515338.1 or PAGK_RS04345

8. Thiamine-phosphate diphosphorylase
   2-Methyl-4-amino-5-hydroxymethylpyrimidine diphosphate + 4-Methyl-5-[2-(phosphonooxy)ethyl]-1,3-thiazole-2-carboxylate + 2 H+ <=> CO2 + Diphosphate + Thiamin monophosphate  (cytosol)
   Genes: 1134454.3.125_5.peg or 1134454.3.1380_5.peg

9. thiaminase, EC 3.5.99.2
   H2O + Thiamin => 4-Amino-5-hydroxymethyl-2-methylpyrimidine + 4-Methyl-5-(2-hydroxyethyl)-thiazole + H+  (cytosol)
   Genes: PAGK_RS02545 or WP_002520064.1
   MetaNetX MNXR5106

10. hydroxyethylthiazole kinase, EC 2.7.1.50
   4-Methyl-5-(2-hydroxyethyl)-thiazole + ATP => 4-Methyl-5-(2-phosphoethyl)-thiazole + ADP + H+  (cytosol)
   Genes: WP_002547843.1 or PAGK_RS06605
   MetaNetX MNXR2946

11. Glycine oxidase, EC 1.4.3.19
   Glycine + O2 => Hydrogen peroxide + Iminoglycine  (cytosol)
   Genes: 1134454.3.589.peg
   MetaNetX MNXR94114

12. Thiazole synthase
   1-deoxy-D-xylulose 5-phosphate + Iminoglycine + Thiocarboxy-[ThiS protein] <=> 2-[(2R,5Z)-2-Carboxy-4-methylthiazol-5(2H)-ylidene]ethyl phosphate + 2 H2O + H+ + [ThiS protein]  (cytosol)
   Genes: 1134454.3.587.peg

13. Glycine oxidase, EC 1.4.3.19, 1.4.3.3
   Glycine + H2O + O2 => glyoxylate + Hydrogen peroxide + Ammonium  (cytosol)
   Genes: WP_015588646.1 or PAGK_RS02785

14. thiazole phosphate synthesis
   ATP + L-cysteine + 1-deoxy-D-xylulose 5-phosphate + L-tyrosine => 4-Hydroxy-benzyl alcohol + 4-Methyl-5-(2-phosphoethyl)-thiazole + L-alanine + AMP + CO2 + H2O + H+ + Diphosphate  (cytosol)
   Genes: unknown genes and (WP_002516976.1 or PAGK_RS05460) and PAGK_RS02770 and unknown gene and PAGK_RS02775
   MetaNetX MNXR69971

Genes: 1134454.3.587.peg, 1134454.3.589.peg, WP_015588646.1, PAGK_RS02785, WP_002547843.1, PAGK_RS06605, PAGK_RS00560, 1134454.3.123_18.peg, 1134454.3.1794_18.peg, WP_032496928.1, WP_002516976.1, PAGK_RS05460, PAGK_RS02770, PAGK_RS02775, WP_002520052.1, PAGK_RS02545, WP_002520064.1, WP_002515338.1, PAGK_RS04345, PAGK_RS06600, PAGK_RS00570, 1134454.3.125_5.peg, 1134454.3.1380_5.peg